AGORA2 Bacteroides salyersiae WAL 10018: Fatty acid oxidation
Organism: Bacteroides salyersiae WAL 10018
6 reactions and 6 genes.

1. Acetyl Coenzyme A Carboxylase (ACCOAC), EC 6.4.1.2
   Acetyl-CoA + ATP + Bicarbonate → ADP + H+ + Malonyl-CoA + phosphate  (cytosol)
   Genes: 1121101.3.peg.2876 or 1121101.3.peg.2877

2. Malonyl Coenzyme A-Acp Transacylase (MCOATA), EC 2.3.1.85
   acyl carrier protein + Malonyl-CoA ⇌ CoA + Malonyl-[acyl-carrier protein]  (cytosol)
   Genes: 1121101.3.peg.2876 or 1121101.3.peg.2877

3. Acetyl Coenzyme A Acp Transacylase (ACOATA), EC 2.3.1.38
   acyl carrier protein + Acetyl-CoA ⇌ Acetyl-ACP + CoA  (cytosol)
   Genes: (g.29562.CDS.3924 or g.29562.CDS.292) and g.29562.CDS.1018

4. fatty-acid-CoA thioesterase (hexadecanoate) (FACOAE160), EC 3.1.2.2, 3.1.2.22
   H2O + Palmitoyl-CoA (n-C16:0CoA) → CoA + H+ + Hexadecanoate (n-C16:0)  (cytosol)
   Genes: g.29562.CDS.4256

5. fatty-acid-CoA thioesterase (octadecanoate) (FACOAE180), EC 3.1.2.2
   H2O + Stearoyl-CoA (n-C18:0CoA) → CoA + H+ + octadecanoate (n-C18:0)  (cytosol)
   Genes: g.29562.CDS.4256

6. fatty-acid-CoA thioesterase (octadecenoate) (FACOAE181)
   H2O + Octadecenoyl-CoA (n-C18:1CoA) → CoA + H+ + octadecenoate (n-C18:1)  (cytosol)
   Genes: g.29562.CDS.4256